SRR9220652.asm1 (Gibbons-Lab/2021_microbiome_course_data): Iron uptake and metabolism
Organism: an organism or community that the file does not name
8 reactions and 4 genes.
The model file names no subsystems; reactions are grouped by the subsystem or pathway that their identifiers have in BiGG, VMH, KEGG or MetaCyc, so a group may be only a fragment of its pathway.

1. Carboxymycobactin secretion  to periplasm (CMCBTFtpp)
   Carboxymycobactin T (R=8 carbon, final carbon is carboxyl group) [cytosol] + H+ [periplasm] -> Carboxymycobactin T (R=8 carbon, final carbon is carboxyl group) [periplasm] + H+ [cytosol]

2. Carboxymycobactin secretion  to extracellular (CMCBTFtex)
   Carboxymycobactin T (R=8 carbon, final carbon is carboxyl group) [periplasm] + H+ [periplasm] -> Carboxymycobactin T (R=8 carbon, final carbon is carboxyl group) [extracellular space] + H+ [cytosol]

3. Iron transport from ferric dicitrate via ABC system  periplasm (FE3DCIT2abcpp)
   ATP [cytosol] + Fe(III)dicitrate [periplasm] + H2O [cytosol] -> ADP [cytosol] + Fe(III)dicitrate [cytosol] + H+ [cytosol] + Phosphate [cytosol]
   Genes: k141_158_20 or k141_176_65 or (k141_158_20 and k141_158_22)

4. Ferric dicitrate chelation (FE3DCITCH)
   2 Citrate + Iron (Fe3+) <-> Fe(III)dicitrate  (cytosol)
   Genes: none (spontaneous)

5. Ferrypioverdine  Pputida specific  Ton dependent transport (FE3PYOVD2tonex)
   Ferrypyoverdine P putida KT2440 specific [extracellular space] + H+ [periplasm] -> Ferrypyoverdine P putida KT2440 specific [periplasm] + H+ [cytosol]

6. Ferrypyoverdine  dissociation reduction  Pputida specific (FE3PYOVDDR2)
   2 Ferrypyoverdine P putida KT2440 specific + Reduced pyrroloquinoline-quinone <-> 2 Fe2+ + 2 H+ + Pyrroloquinoline-quinone + 2 Pyoverdine P putida specific  (periplasm)

7. Pyoverdine export system (PYOVD2tex)
   ATP [cytosol] + H2O [cytosol] + Pyoverdine P putida specific [periplasm] -> ADP [cytosol] + H+ [cytosol] + Phosphate [cytosol] + Pyoverdine P putida specific [extracellular space]
   Genes: k141_122_7

8. Ferripyoverdine complex formation  P putida KT2440 specific (FE3PYOVDL2)
   Iron (Fe3+) + Pyoverdine P putida specific <-> Ferrypyoverdine P putida KT2440 specific  (extracellular space)
   Genes: none (spontaneous)

Genes: k141_158_20, k141_176_65, k141_158_22, k141_122_7